One subsystem of Model Exported from COBRA Toolbox (emilpaulitz/PCM), a genome-scale metabolic model of an organism or community that the file does not name: 4 reactions and 6 genes.

- UDP-Glucose ⇌ UDP-alpha-D-galactose in the chloroplast. UDPG epimerase (EC 5.1.3.2), no gene assigned. KEGG R00291.
- UDP-Glucose + alpha-D-Galactose 1-phosphate ⇌ UDP-alpha-D-galactose + 2 H+, proton + Glucose 1-phosphate in the chloroplast. UDP-glucose:alpha-D-galactose-1-phosphate uridylyltransferase (EC 2.7.7.12), no gene assigned. Evidence and GPR from Uniprot or BRENDA
- Uridine triphosphate + alpha-D-Galactose 1-phosphate ⇌ Diphosphate, Pyrophosphate + UDP-alpha-D-galactose + H+, proton in the chloroplast. UTP:alpha-D-galactose-1-phosphate uridylyltransferase (EC 2.7.7.10, 2.7.7.64), encoded by Potri.002G077400 or Potri.005G183200 or Potri.019G034400 or Potri.006G233200. Evidence and GPR from Uniprot or BRENDA
- Adenosine 5-triphosphate + H+, proton + alpha-D-Galactose ⇌ Adenosine 5-diphosphate + alpha-D-Galactose 1-phosphate in the chloroplast. ATP:alpha-D-galactose 1-phosphotransferase (EC 2.7.1.6), encoded by Potri.008G102800 or Potri.010G148100. Evidence and GPR from Uniprot or BRENDA

Genes: Potri.008G102800, Potri.010G148100, Potri.002G077400, Potri.005G183200, Potri.019G034400, Potri.006G233200

Subsystem: MetaCyc:stachyose degradation